One subsystem of Path2Models BMID000000141806, a genome-scale metabolic model of Parachlamydia acanthamoebae (strain UV7): 1 reaction and 4 genes.
The model assigns no subsystems; reactions are grouped by the KEGG pathway of their KEGG reaction, so a group may be only a fragment of its pathway. Arrows are two-way because the pipeline did not curate directions.

1. Acetyl-CoA:carbon-dioxide ligase (ADP-forming), EC 6.4.1.2
   H(+) + malonyl-CoA(5-) + ADP + phosphate <=> acetyl-CoA(4-) + ATP + bicarbonate  (intracellular)
   Genes: PUV_04790 or PUV_13210 or PUV_19450 or PUV_19460

Subsystem: Tetracycline biosynthesis